AGORA2 Lactobacillus gasseri ATCC 33323: Terpenoid backbone biosynthesis
Organism: Lactobacillus gasseri ATCC 33323
6 reactions and 5 genes.
Reactions are grouped by the subsystem they have in other AGORA2 strains.

reaction | equation | compartment | EC | gene rule | PMID
1-deoxy-D-xylulose 5-phosphate synthase | Glyceraldehyde 3-phosphate + proton + Pyruvate => Carbon dioxide + 1-deoxy-D-xylulose 5-phosphate | cytoplasm | 4.1.3.37 | 324831.13.343.peg or 324831.13.344.peg | -
geranylgeranyltranstransferase | 2-trans,6-trans,10-trans-geranylgeranyl diphosphate(3-) + Isopentenyl diphosphate => all-trans-Pentaprenyl diphosphate + Diphosphate | cytoplasm | 2.5.1.81 | 324831.17.peg.744 or 324831.17.peg.345 | -
trans-pentaprenyltranstransferase | Isopentenyl diphosphate + all-trans-Pentaprenyl diphosphate => all-trans-Hexaprenyl diphosphate + Diphosphate | cytoplasm | 2.5.1.90 | 324831.17.peg.744 or 324831.17.peg.345 | -
trans-hexaprenyltranstransferase | all-trans-Hexaprenyl diphosphate + Isopentenyl diphosphate => all-trans-Heptaprenyl diphosphate + Diphosphate | cytoplasm | 2.5.1.30 | 324831.17.peg.345 or 324831.17.peg.744 | -
all-trans-Heptaprenyltransferase | all-trans-Heptaprenyl diphosphate + Isopentenyl diphosphate => all-trans-Octaprenyl diphosphate + Diphosphate | cytoplasm | 2.5.1.90 | 324831.17.peg.744 | -
di-trans,poly-cis-Decaprenyl-diphosphate:isopentenyl-diphosphate | 7 Isopentenyl diphosphate + trans,trans,cis-Geranylgeranyl diphosphate => 7 Diphosphate + Undecaprenyl diphosphate | cytoplasm | 2.5.1.31 | 324831.17.peg.795 | -